Purine synthesis in Streptococcus mutans N66
Subsystem of AGORA2 Streptococcus mutans N66, a genome-scale metabolic model of Streptococcus mutans N66, version 2.01. It holds 11 reactions and 11 genes.

- N6-(1,2-Dicarboxyethyl)-AMP <-> AMP + Fumarate in the cytosol. adenylsuccinate lyase (EC 4.3.2.2), encoded by (WP_002263398.1 or SMU76_RS02585) or (WP_002263398.1 or SMU76_RS02585).
- (S)-2-[5-Amino-1-(5-phospho-D-ribosyl)imidazole-4-carboxamido]succinate <-> 5-Amino-1-(5-Phospho-D-ribosyl)imidazole-4-carboxamide + Fumarate in the cytosol. adenylosuccinate lyase (EC 4.3.2.2), encoded by (WP_002263398.1 or SMU76_RS02585) or (WP_002263398.1 or SMU76_RS02585).
- 10-Formyltetrahydrofolate + 5-Amino-1-(5-Phospho-D-ribosyl)imidazole-4-carboxamide <-> 5-Formamido-1-(5-phospho-D-ribosyl)imidazole-4-carboxamide + 5,6,7,8-Tetrahydrofolate in the cytosol. Phosphoribosylaminoimidazolecarboxamide Formyltransferase (EC 2.1.2.3), encoded by 857124.3.894_12.peg.
- H2O + IMP <-> 5-Formamido-1-(5-phospho-D-ribosyl)imidazole-4-carboxamide in the cytosol. IMP Cyclohydrolase (EC 2.1.2.3, 3.5.4.10), encoded by 857124.3.894_12.peg.
- L-glutamine + H2O + 5-Phospho-alpha-D-ribose 1-diphosphate -> L-glutamate + Diphosphate + 5-Phospho-beta-D-ribosylamine in the cytosol. Glutamine Phosphoribosyldiphosphate Amidotransferase (EC 2.4.2.14), encoded by 857124.3.889.peg.
- ATP + Glycine + 5-Phospho-beta-D-ribosylamine -> ADP + N1-(5-Phospho-D-ribosyl)glycinamide + H+ + phosphate in the cytosol. phosphoribosylglycinamide synthetase (EC 6.3.4.13), encoded by 857124.3.1483.peg.
- 10-Formyltetrahydrofolate + N1-(5-Phospho-D-ribosyl)glycinamide -> N2-Formyl-N1-(5-phospho-D-ribosyl)glycinamide + H+ + 5,6,7,8-Tetrahydrofolate in the cytosol. phosphoribosylglycinamide formyltransferase, irreversible (EC 2.1.2.2), encoded by 857124.3.892_3.peg.
- ATP + N2-Formyl-N1-(5-phospho-D-ribosyl)glycinamide + L-glutamine + H2O -> ADP + 2-(Formamido)-N1-(5-phospho-D-ribosyl)acetamidine + L-glutamate + H+ + phosphate in the cytosol. Phosphoribosylformylglycinamidine Synthase (EC 6.3.5.3), encoded by 857124.3.887_5_6.peg or 857124.3.887_5_6.peg.
- ATP + 2-(Formamido)-N1-(5-phospho-D-ribosyl)acetamidine -> ADP + 5-amino-1-(5-phospho-D-ribosyl)imidazole + 2 H+ + phosphate in the cytosol. phosphoribosylaminoimidazole synthase (EC 6.3.3.1), encoded by 857124.3.891_8.peg.
- 5-amino-1-(5-phospho-D-ribosyl)imidazole + ATP + Bicarbonate -> 5-amino-1-(5-phospho-D-ribosyl)imidazole-4-carboxylate + ADP + H+ + phosphate in the cytosol. Phosphoribosylaminoimidazole carboxylase (EC 4.1.1.21), encoded by 857124.3.1480_15.peg or 857124.3.1481_22.peg.
- 5-amino-1-(5-phospho-D-ribosyl)imidazole-4-carboxylate + L-aspartate + ATP -> (S)-2-[5-Amino-1-(5-phospho-D-ribosyl)imidazole-4-carboxamido]succinate + ADP + H+ + phosphate in the cytosol. phosphoribosylaminoimidazolesuccinocarboxamide synthase (EC 6.3.2.6), encoded by 857124.3.886_10.peg.

Genes: WP_002263398.1, SMU76_RS02585, 857124.3.894_12.peg, 857124.3.1480_15.peg, 857124.3.1481_22.peg, 857124.3.892_3.peg, 857124.3.889.peg, 857124.3.1483.peg, 857124.3.891_8.peg, 857124.3.886_10.peg, 857124.3.887_5_6.peg